One subsystem of Lactobacillus plantarum strain Nizo3892 (Tjmoutinho/Lactobacillus), a genome-scale metabolic model of Lactiplantibacillus plantarum: 18 reactions and 18 genes.
The model file names no subsystems; reactions are grouped by the subsystem or pathway that their identifiers have in BiGG, VMH, KEGG or MetaCyc, so a group may be only a fragment of its pathway.

1. acetyl-CoA:L-serine O-acetyltransferase, EC 2.3.1.30
   Acetyl-CoA + L-Serine => CoA + O-Acetyl-L-serine  (cytosol)
   Genes: 1590_._225_._peg_._1341

2. Methylthioadenosine methylthioribohydrolase, EC 3.2.2.16, 3.2.2.9
   H2O + 5-Methylthioadenosine <=> Adenine + 5-Methylthio-D-ribose  (cytosol)
   Genes: 1590_._225_._peg_._773 and 1590_._225_._peg_._773

3. S-Adenosyl-L-homocysteine homocysteinylribohydrolase, EC 3.2.2.9
   H2O + S-Adenosyl-homocysteine <=> Adenine + S-Ribosylhomocysteine  (cytosol)
   Genes: 1590_._225_._peg_._773 and 1590_._225_._peg_._773

4. L-Cysteine hydrogen-sulfide-lyase (deaminating; pyruvate-forming), EC 4.1.99.1, 4.4.1.1, 4.4.1.28
   H2O + L-Cysteine => NH3 + Pyruvate + H+ + H2S  (cytosol)
   Genes: 1590_._225_._peg_._1342

5. O4-succinyl-L-homoserine:hydrogen sulfide S-(3-amino-3-carboxypropyl)transferase, EC 2.5.1.-, 2.5.1.48
   H2S + O-Succinyl-L-homoserine => Succinate + Homocysteine  (cytosol)
   Genes: 1590_._225_._peg_._1816

6. S-Adenosyl-L-methionine:L-homocysteine S-methyltransferase, EC 2.1.1.10
   S-Adenosyl-L-methionine + Homocysteine => S-Adenosyl-homocysteine + L-Methionine + H+  (cytosol)
   Genes: 1590_._225_._peg_._3273

7. S-Adenosyl-L-homocysteine hydrolase, EC 3.3.1.1
   H2O + S-Adenosyl-homocysteine <=> Homocysteine + Adenosine  (cytosol)
   Genes: 1590_._225_._peg_._337

8. 5-Methyltetrahydropteroyltri-L-glutamate:L-homocysteine S-methyltransferase, EC 2.1.1.14
   Homocysteine + 5-Methyltetrahydropteroyltri-L-glutamate <=> L-Methionine + Tetrahydropteroyltri-L-glutamate  (cytosol)
   Genes: 1590_._225_._peg_._516 or 1590_._225_._peg_._89

9. ATP:L-methionine S-adenosyltransferase, EC 2.5.1.6
   H2O + ATP + L-Methionine => Phosphate + PPi + S-Adenosyl-L-methionine + H+  (cytosol)
   Genes: 1590_._225_._peg_._3270

10. 2-keto-4-methylthiobutyrate transamination, EC 2.6.1.5, 2.6.1.57
   L-Glutamate + 4-methylthio 2-oxobutyrate <=> 2-Oxoglutarate + L-Methionine  (cytosol)
   Genes: 1590_._225_._peg_._1421

11. 5-Methyltetrahydrofolate:L-homocysteine S-methyltransferase, EC 2.1.1.13
   Homocysteine + 5-Methyltetrahydrofolate => L-Methionine + Tetrahydrofolate  (cytosol)

12. O-acetyl-L-homoserine:hydrogen sulfide S-(3-amino-3-carboxypropyl)transferase, EC 2.5.1.49, 4.2.99.10
   H2S + O-Acetyl-L-homoserine => Acetate + Homocysteine  (cytosol)
   Genes: 1590_._225_._peg_._1816

13. O-Acetyl-L-homoserine succinate-lyase (adding cysteine), EC 2.5.1.48
   L-Cysteine + O-Acetyl-L-homoserine <=> Acetate + H+ + Cystathionine  (cytosol)
   Genes: 1590_._225_._peg_._1740

14. Acetyl-CoA:L-homoserine O-acetyltransferase, EC 2.3.1.31
   Acetyl-CoA + L-Homoserine => CoA + O-Acetyl-L-homoserine  (cytosol)
   Genes: 1590_._225_._peg_._1550

15. O-acetyl-L-homoserine acetate-lyase (L-homocysteine forming)
   H2S2O3 + O-Acetyl-L-homoserine + trdrd => Acetate + H+ + Sulfite + Homocysteine + trdox  (cytosol)
   Genes: 1590_._225_._peg_._1816

16. 3-Mercaptolactate:NAD+ oxidoreductase, EC 1.1.1.27
   NAD + 3-Mercaptolactate <=> NADH + H+ + Mercaptopyruvate  (cytosol)
   Genes: 1590_._225_._peg_._1430 or 1590_._225_._peg_._1558 or 1590_._225_._peg_._1969 or 1590_._225_._peg_._3119 or 1590_._225_._peg_._3222

17. Succinyl-CoA:L-homoserine O-succinyltransferase, EC 2.3.1.46
   Succinyl-CoA + L-Homoserine => CoA + O-Succinyl-L-homoserine  (cytosol)
   Genes: 1590_._225_._peg_._1815

18. O-Succinyl-L-homoserine succinate-lyase (deaminating; 2-oxobutanoate-forming), EC 2.5.1.48, 4.3.1.-
   H2O + O-Succinyl-L-homoserine => NH3 + Succinate + H+ + 2-Oxobutyrate  (cytosol)
   Genes: 1590_._225_._peg_._1740

Subsystem: Cysteine and methionine metabolism